Cardiolipin Biosynthesis CL(12:0/17:0/18:0/i-18:0) (PW267090)

Organism: Mus musculus
Category: Metabolic
Propagated by homology from PW192600

Summary:
Cardiolipin (CL) is an important component of the inner mitochondrial membrane where it constitutes about 20% of the total lipid composition. It is essential for the optimal function of numerous enzymes that are involved in mitochondrial energy metabolism (Wikipedia). Cardiolipin biosynthesis occurs mainly in the mitochondria, but there also exists an alternative synthesis route for CDP-diacylglycerol that takes place in the endoplasmic reticulum. This second route may supplement this pathway. All membrane-localized enzymes are coloured dark green in the image. First, dihydroxyacetone phosphate (or glycerone phosphate) from glycolysis is used by the cytosolic enzyme glycerol-3-phosphate dehydrogenase [NAD(+)] to synthesize sn-glycerol 3-phosphate. Second, the mitochondrial outer membrane enzyme glycerol-3-phosphate acyltransferase esterifies an acyl-group to the sn-1 position of sn-glycerol 3-phosphate to form 1-acyl-sn-glycerol 3-phosphate (lysophosphatidic acid or LPA). Third, the enzyme 1-acyl-sn-glycerol-3-phosphate acyltransferase converts LPA into phosphatidic acid (PA or 1,2-diacyl-sn-glycerol 3-phosphate) by esterifying an acyl-group to the sn-2 position of the glycerol backbone. PA is then transferred to the inner mitochondrial membrane to continue cardiolipin synthesis. Fourth, magnesium-dependent phosphatidate cytidylyltransferase catalyzes the conversion of PA into CDP-diacylglycerol. Fifth, CDP-diacylglycerol--glycerol-3-phosphate 3-phosphatidyltransferase synthesizes phosphatidylglycerophosphate (PGP). Sixth, phosphatidylglycerophosphatase and protein-tyrosine phosphatase dephosphorylates PGP to form phosphatidylglycerol (PG). Last, cardiolipin synthase catalyzes the synthesis of cardiolipin by transferring a phosphatidyl group from a second CDP-diacylglycerol to PG. It requires a divalent metal cation cofactor.